One carbon pool by folate in Bifidobacterium actinocoloniiforme DSM 22766
Subsystem of KBase model GCF_001263395.1, a genome-scale metabolic model of Bifidobacterium actinocoloniiforme DSM 22766. It holds 7 reactions and 4 genes.
The model file names no subsystems; reactions are grouped by the subsystem or pathway that their identifiers have in BiGG, VMH, KEGG or MetaCyc, so a group may be only a fragment of its pathway.

1. 5-methyltetrahydrofolate:NADP+ oxidoreductase, EC 1.5.1.20
   NADP + 5-Methyltetrahydrofolate ⇌ NADPH + H+ + 5-10-Methylenetetrahydrofolate  (cytosol)
   Genes: AB656_RS02400

2. 5,10-methylenetetrahydrofolate:NADP+ oxidoreductase, EC 1.5.1.5
   NADP + 5-10-Methylenetetrahydrofolate ⇌ NADPH + 5-10-Methenyltetrahydrofolate  (cytosol)
   Genes: AB656_RS01530

3. 5,10-Methenyltetrahydrofolate 5-hydrolase(decyclizing), EC 3.5.4.9
   H2O + 5-10-Methenyltetrahydrofolate ⇌ H+ + 10-Formyltetrahydrofolate  (cytosol)
   Genes: AB656_RS04995 or AB656_RS01530

4. Formate:tetrahydrofolate ligase (ADP-forming), EC 6.3.4.3
   ATP + Formate + Tetrahydrofolate ⇌ ADP + Phosphate + 10-Formyltetrahydrofolate  (cytosol)
   Genes: AB656_RS04995

5. 5-methyltetrahydrofolate:NAD+ oxidoreductase, EC 1.5.1.20
   NAD + 5-Methyltetrahydrofolate ⇌ NADH + H+ + 5-10-Methylenetetrahydrofolate  (cytosol)
   Genes: AB656_RS02400

6. 5,6,7,8-Tetrahydrofolate:NADP+ oxidoreductase, EC 1.5.1.3
   NADP + Tetrahydrofolate ⇌ NADPH + H+ + Dihydrofolate  (cytosol)
   Genes: AB656_RS04365

7. Dihydrofolate:NADP+ oxidoreductase, EC 1.5.1.3
   NADP + Dihydrofolate ⇌ NADPH + H+ + Folate  (cytosol)
   Genes: AB656_RS04365